# Chlorocyclohexane and chlorobenzene degradation - Cupriavidus necator H16
KEGG pathway reh00361
Organism: Cupriavidus necator H16 (Prokaryotes > Bacteria > Betaproteobacteria > Cupriavidus)
The steps and any description are KEGG's general ones. This genome's genes are matched to them by orthology.
Class: Metabolism > Xenobiotics biodegradation and metabolism

## Benzene degradation, benzene => catechol (module M00548, complete in this genome)
(1) Benzene => Phenol. Benzene + Oxygen + NADH + H+ <=> Phenol + NAD+ + H2O (R10042, EC 1.14.13.244). Catalysed by phenol/toluene 2-monooxygenase (NADH) P3/A3: poxD (H16_B0542); phenol/toluene 2-monooxygenase (NADH) P1/A1: poxB (H16_B0540); phenol/toluene 2-monooxygenase (NADH) P2/A2: poxC (H16_B0541); phenol/toluene 2-monooxygenase (NADH) P4/A4: poxE (H16_B0543); phenol/toluene 2-monooxygenase (NADH) P5/A5: poxF (H16_B0544); phenol/toluene 2-monooxygenase (NADH) P0/A0: poxA (H16_B0539).
(2) Phenol => Catechol. Phenol + Oxygen + NADH + H+ <=> Catechol + NAD+ + H2O (R10043, EC 1.14.13.244). Catalysed by phenol/toluene 2-monooxygenase (NADH) P3/A3: poxD; phenol/toluene 2-monooxygenase (NADH) P1/A1: poxB; phenol/toluene 2-monooxygenase (NADH) P2/A2: poxC; phenol/toluene 2-monooxygenase (NADH) P4/A4: poxE; phenol/toluene 2-monooxygenase (NADH) P5/A5: poxF; phenol/toluene 2-monooxygenase (NADH) P0/A0: poxA.

## Further reactions
Chloranil => Tetrachlorohydroquinone. Tetrachlorohydroquinone + NAD+ <=> Chloranil + NADH + H+ (R11585, EC 1.1.1.404). Catalysed by tetrachlorobenzoquinone reductase: h16_B0739 (H16_B0739).
2-Chloromaleylacetate => 2-Maleylacetate. 2-Chloromaleylacetate + NADH <=> 2-Maleylacetate + NAD+ + Cl- (R05355, EC 1.3.1.32). Catalysed by maleylacetate reductase: h16_A1786 (H16_A1786), pcpE (H16_B0970).
Benzene-1,2,4-triol => 2-Maleylacetate. Benzene-1,2,4-triol + Oxygen <=> 2-Maleylacetate (R03891, EC 1.13.11.37). Catalysed by hydroxyquinol 1,2-dioxygenase: pcpA (H16_B0968).
2,5-Dichloro-carboxymethylenebut-2-en-4-olide => 2,5-Dichloro-4-oxohex-2-enedioate. 2,5-Dichloro-carboxymethylenebut-2-en-4-olide + H2O <=> 2,5-Dichloro-4-oxohex-2-enedioate (R06835, EC 3.1.1.45). Catalysed by carboxymethylenebutenolidase: h16_A2215 (H16_A2215), h16_A2739 (H16_A2739), h16_A3488 (H16_A3488), h16_B0175 (H16_B0175).
2,5-Dichloro-4-oxohex-2-enedioate => 2-Chloro-3-oxoadipate. 2,5-Dichloro-4-oxohex-2-enedioate + 2 NADH + 2 H+ <=> 2-Chloro-3-oxoadipate + Hydrochloric acid + 2 NAD+ (R06848, EC 1.3.1.32). Catalysed by maleylacetate reductase: h16_A1786, pcpE.
Chloroacetic acid => Glycolate. Chloroacetic acid + H2O <=> Glycolate + Hydrochloric acid (R05287, EC 3.8.1.2, 3.8.1.3). Catalysed by 2-haloacid dehalogenase: h16_A2218 (H16_A2218); haloacetate dehalogenase: h16_A0197 (H16_A0197).
cis-2-Chloro-4-carboxymethylenebut-2-en-1,4-olide => 2-Chloromaleylacetate. cis-2-Chloro-4-carboxymethylenebut-2-en-1,4-olide + H2O <=> 2-Chloromaleylacetate (R05511, EC 3.1.1.45). Catalysed by carboxymethylenebutenolidase: h16_A2215, h16_A2739, h16_A3488, h16_B0175.
trans-4-Carboxymethylenebut-2-en-4-olide => 2-Maleylacetate. trans-4-Carboxymethylenebut-2-en-4-olide + H2O <=> 2-Maleylacetate (R06838, EC 3.1.1.45). Catalysed by carboxymethylenebutenolidase: h16_A2215, h16_A2739, h16_A3488, h16_B0175.
4-Chlorocatechol => 3-Chloro-cis,cis-muconate. 4-Chlorocatechol + Oxygen <=> 3-Chloro-cis,cis-muconate (R04258, EC 1.13.11.1). Catalysed by catechol 1,2-dioxygenase: pcaH2 (H16_A0633), catA (H16_A1964).
cis-4-Carboxymethylenebut-2-en-4-olide => 2-Maleylacetate. cis-4-Carboxymethylenebut-2-en-4-olide + H2O <=> 2-Maleylacetate (R03893, EC 3.1.1.45). Catalysed by carboxymethylenebutenolidase: h16_A2215, h16_A2739, h16_A3488, h16_B0175.
3-Chloro-cis,cis-muconate => Protoanemonin. 3-Chloro-cis,cis-muconate <=> Protoanemonin + Hydrochloric acid + CO2 (R05390, EC 5.5.1.1). Catalysed by muconate cycloisomerase: catB3 (H16_A1966), catB4 (H16_B0536), catB2 (PHG394), catB1 (PHG405).
Protoanemonin => cis-Acetylacrylate. Protoanemonin + H2O <=> cis-Acetylacrylate (R05510, EC 3.1.1.45). Catalysed by carboxymethylenebutenolidase: h16_A2215, h16_A2739, h16_A3488, h16_B0175.
4-Chlorocatechol => 5-Chloro-2-hydroxymuconic semialdehyde. 4-Chlorocatechol + Oxygen <=> 5-Chloro-2-hydroxymuconic semialdehyde (R05406, EC 1.13.11.2). Catalysed by catechol 2,3-dioxygenase: h16_B0546 (H16_B0546).
Tetrachlorocatechol => Tetrachloro-cis,cis-muconate. Tetrachlorocatechol + Oxygen <=> Tetrachloro-cis,cis-muconate (R09134, EC 1.13.11.1). Catalysed by catechol 1,2-dioxygenase: pcaH2, catA.
2,3,5-Trichlorodienelactone => 2,3,5-Trichloromaleylacetate. 2,3,5-Trichlorodienelactone + H2O <=> 2,3,5-Trichloromaleylacetate (R09136, EC 3.1.1.45). Catalysed by carboxymethylenebutenolidase: h16_A2215, h16_A2739, h16_A3488, h16_B0175.
2,3,5-Trichloromaleylacetate => 2,4-Dichloro-3-oxoadipate. 2,3,5-Trichloromaleylacetate + 2 NADH + 2 H+ <=> 2,4-Dichloro-3-oxoadipate + 2 NAD+ + Hydrochloric acid (R09137, EC 1.3.1.32). Catalysed by maleylacetate reductase: h16_A1786, pcpE.
2,3,5-Trichloromaleylacetate => 2,4-Dichloro-3-oxoadipate. 2,3,5-Trichloromaleylacetate + 2 NADPH + 2 H+ <=> 2,4-Dichloro-3-oxoadipate + 2 NADP+ + Hydrochloric acid (R09138, EC 1.3.1.32). Catalysed by maleylacetate reductase: h16_A1786, pcpE.

## Modules complete in this genome
Benzene degradation, benzene => catechol (M00548)
